One subsystem of GCF_964252475.1 (pascalaldo/bigg_models_data), a genome-scale metabolic model of an organism or community that the file does not name: 22 reactions and 31 genes.
The model file names no subsystems; reactions are grouped by the subsystem or pathway that their identifiers have in BiGG, VMH, KEGG or MetaCyc, so a group may be only a fragment of its pathway.

reaction | equation | compartment | EC | gene rule | PMID
Adenylosuccinate synthase | L-Aspartate + GTP + IMP => N6-(1,2-Dicarboxyethyl)-AMP + GDP + 2 H+ + Phosphate | cytosol | 6.3.4.4 | CLOINNGCF_964252475_01535 | -
Adenylsuccinate lyase | N6-(1,2-Dicarboxyethyl)-AMP <=> AMP + Fumarate | cytosol | 4.3.2.2 | CLOINNGCF_964252475_01555 | -
Adenylosuccinate lyase | (S)-2-[5-Amino-1-(5-phospho-D-ribosyl)imidazole-4-carboxamido]succinate <=> 5-Amino-1-(5-Phospho-D-ribosyl)imidazole-4-carboxamide + Fumarate | cytosol | 4.3.2.2 | CLOINNGCF_964252475_01555 | -
Phosphoribosylaminoimidazolecarboxamide formyltransferase | 10-Formyltetrahydrofolate + 5-Amino-1-(5-Phospho-D-ribosyl)imidazole-4-carboxamide <=> 5-Formamido-1-(5-phospho-D-ribosyl)imidazole-4-carboxamide + 5,6,7,8-Tetrahydrofolate | cytosol | 2.1.2.3 | CLOINNGCF_964252475_04895 | -
IMP cyclohydrolase | H2O + IMP <=> 5-Formamido-1-(5-phospho-D-ribosyl)imidazole-4-carboxamide | cytosol | 2.1.2.3, 3.5.4.10 | CLOINNGCF_964252475_04895 | -
Phosphoribosylglycinamide formyltransferase | 10-Formyltetrahydrofolate + N1-(5-Phospho-D-ribosyl)glycinamide <=> N2-Formyl-N1-(5-phospho-D-ribosyl)glycinamide + H+ + 5,6,7,8-Tetrahydrofolate | cytosol | 2.1.2.2 | CLOINNGCF_964252475_04900 | -
Phosphoribosylformylglycinamidine synthase | ATP + N2-Formyl-N1-(5-phospho-D-ribosyl)glycinamide + L-Glutamine + H2O => ADP + 2-(Formamido)-N1-(5-phospho-D-ribosyl)acetamidine + L-Glutamate + 2 H+ + Phosphate | cytosol | 6.3.5.3 | CLOINNGCF_964252475_04920 | -
Aspartate carbamoyltransferase | L-Aspartate + Carbamoyl phosphate => N-Carbamoyl-L-aspartate + H+ + Phosphate | cytosol | 2.1.3.2 | CLOINNGCF_964252475_10245 or CLOINNGCF_964252475_19770 | -
Dihydroorotase | (S)-Dihydroorotate + H2O <=> N-Carbamoyl-L-aspartate + H+ | cytosol | 3.5.2.3 | CLOINNGCF_964252475_10250 or CLOINNGCF_964252475_19770 or CLOINNGCF_964252475_20085 | -
CTP synthase (glutamine) | ATP + L-Glutamine + H2O + UTP => ADP + CTP + L-Glutamate + 2 H+ + Phosphate | cytosol | 6.3.4.2 | CLOINNGCF_964252475_01550 | -
Dihydroorotic acid (menaquinone-8) | (S)-Dihydroorotate + Menaquinone 8 => Menaquinol 8 + Orotate | cytosol | - | CLOINNGCF_964252475_19175 | -
Orotate phosphoribosyltransferase | Orotidine 5'-phosphate + Diphosphate <=> Orotate + 5-Phospho-alpha-D-ribose 1-diphosphate | cytosol | 2.4.2.10 | CLOINNGCF_964252475_10280 | -
Glutamine phosphoribosyldiphosphate amidotransferase | L-Glutamine + H2O + 5-Phospho-alpha-D-ribose 1-diphosphate => L-Glutamate + Diphosphate + 5-Phospho-beta-D-ribosylamine | cytosol | 2.4.2.14 | CLOINNGCF_964252475_00625 or CLOINNGCF_964252475_16400 | -
Phosphoribosylglycinamide synthase | ATP + Glycine + 5-Phospho-beta-D-ribosylamine <=> ADP + N1-(5-Phospho-D-ribosyl)glycinamide + H+ + Phosphate | cytosol | 6.3.4.13 | CLOINNGCF_964252475_12220 or CLOINNGCF_964252475_20765 | -
GAR transformylase-T | ATP + Formate + N1-(5-Phospho-D-ribosyl)glycinamide => ADP + N2-Formyl-N1-(5-phospho-D-ribosyl)glycinamide + H+ + Phosphate | cytosol | 2.1.2.- | CLOINNGCF_964252475_19770 | -
Dihydoorotic acid dehydrogenase  irreversible | (S)-Dihydroorotate + O2 => Hydrogen peroxide + Orotate | cytosol | 1.3.99.11 | CLOINNGCF_964252475_10265 and CLOINNGCF_964252475_10270 | -
IMP dehydrogenase | H2O + IMP + Nicotinamide adenine dinucleotide => H+ + Nicotinamide adenine dinucleotide - reduced + Xanthosine 5'-phosphate | cytosol | 1.1.1.205 | CLOINNGCF_964252475_10850 or CLOINNGCF_964252475_14640 | -
GMP synthase | ATP + L-Glutamine + H2O + Xanthosine 5'-phosphate => AMP + L-Glutamate + GMP + 2 H+ + Diphosphate | cytosol | 6.3.5.2 | CLOINNGCF_964252475_11035 or CLOINNGCF_964252475_17150 | -
Guanylate kinase  GMPdATP | DATP + GMP <=> DADP + GDP | cytosol | 2.7.4.8 | CLOINNGCF_964252475_03595 | -
Orotidine-5'-phosphate decarboxylase | H+ + Orotidine 5'-phosphate => CO2 + UMP | cytosol | 4.1.1.23 | CLOINNGCF_964252475_10275 | -
Phosphoribosylaminoimidazolesuccinocarboxamide synthase | 5-amino-1-(5-phospho-D-ribosyl)imidazole-4-carboxylate + L-Aspartate + ATP => (S)-2-[5-Amino-1-(5-phospho-D-ribosyl)imidazole-4-carboxamido]succinate + ADP + H+ + Phosphate | cytosol | 6.3.2.6 | CLOINNGCF_964252475_01560 | -
YUMP synthetase | Alpha-D-Ribose 5-phosphate + Uracil <=> H2O + Pseudouridine 5 phosphate | cytosol | - | CLOINNGCF_964252475_01435 or CLOINNGCF_964252475_02105 or (CLOINNGCF_964252475_01435 and CLOINNGCF_964252475_08315) or (CLOINNGCF_964252475_00205 and CLOINNGCF_964252475_01205 and CLOINNGCF_964252475_11655) | -

Subsystem: Purine and Pyrimidine Biosynthesis